821.4651 (emmamglass/PATHGENN): Carotenoid biosynthesis
Organism: Phocaeicola vulgatus
5 reactions and 1 gene.
The model file names no subsystems; reactions are grouped by the subsystem or pathway that their identifiers have in BiGG, VMH, KEGG or MetaCyc, so a group may be only a fragment of its pathway.
The model names genes by KEGG entries, such as rut:FIU92_10165. These are probably homologs, not this organism's own genes.

1. S-Adenosyl-L-Methionine:Demethylspheroidene O-Methyltransferase (rxn07352_c), EC 2.1.1.-, 2.1.1.210
   3,4-Dehydrorhodopin + S-Adenosyl-L-methionine <=> Anhydrorhodovibrin + S-Adenosyl-homocysteine + H+  (cytosol)
   Genes: rut:FIU92_10165

2. S-Adenosyl-L-Methionine:Demethylspheroidene O-Methyltransferase (rxn07355_c), EC 2.1.1.-, 2.1.1.210
   Hydroxyspirilloxanthin + S-Adenosyl-L-methionine <=> Spirilloxanthin + S-Adenosyl-homocysteine + H+  (cytosol)
   Genes: rut:FIU92_10165

3. S-Adenosyl-L-Methionine:Demethylspheroidene O-Methyltransferase (rxn07358_c), EC 2.1.1.210
   Rhodopin + S-Adenosyl-L-methionine <=> 3,4-Dihydroanhydrorhodovibrin + S-Adenosyl-homocysteine + H+  (cytosol)
   Genes: rut:FIU92_10165

4. S-Adenosyl-L-Methionine:Demethylspheroidene O-Methyltransferase (rxn07360_c), EC 2.1.1.210
   3',4'-Dihydrorhodovibrin + S-Adenosyl-L-methionine <=> 3,4,3',4'-Tetrahydrospirilloxanthin + S-Adenosyl-homocysteine + H+  (cytosol)
   Genes: rut:FIU92_10165

5. S-Adenosyl-L-Methionine:Demethylspheroidene O-Methyltransferase (rxn07366_c), EC 2.1.1.210
   Demethylspheroidene + S-Adenosyl-L-methionine <=> Spheroidene + S-Adenosyl-homocysteine + H+  (cytosol)
   Genes: rut:FIU92_10165